One subsystem of modelKMX_Hemoglobin (edkerk/pcSecYeastSpecies), a genome-scale metabolic model of an organism or community that the file does not name: 21465 reactions and 269 genes (part 40 of 97).
The model file names no subsystems; reactions are grouped by the subsystem or pathway that their identifiers have in BiGG, VMH, KEGG or MetaCyc, so a group may be only a fragment of its pathway.

6742. r_1453_9_rvs_complex_formation
   KLMA_10009_folding [cell envelope] => r 1453 9 rvs complex [cytoplasm]

6743. r_1455_5_fwd_complex_formation
   KLMA_10009_folding [cell envelope] => r 1455 5 fwd complex [cytoplasm]

6744. r_1455_5_rvs_complex_formation
   KLMA_10009_folding [cell envelope] => r 1455 5 rvs complex [cytoplasm]

6745. r_1457_5_fwd_complex_formation
   KLMA_10009_folding [cell envelope] => r 1457 5 fwd complex [cytoplasm]

6746. r_1457_5_rvs_complex_formation
   KLMA_10009_folding [cell envelope] => r 1457 5 rvs complex [cytoplasm]

6747. r_1458_9_fwd_complex_formation
   KLMA_10009_folding [cell envelope] => r 1458 9 fwd complex [cytoplasm]

6748. r_1458_9_rvs_complex_formation
   KLMA_10009_folding [cell envelope] => r 1458 9 rvs complex [cytoplasm]

6749. r_1459_9_fwd_complex_formation
   KLMA_10009_folding [cell envelope] => r 1459 9 fwd complex [cytoplasm]

6750. r_1459_9_rvs_complex_formation
   KLMA_10009_folding [cell envelope] => r 1459 9 rvs complex [cytoplasm]

6751. r_1460_10_fwd_complex_formation
   KLMA_10009_folding [cell envelope] => r 1460 10 fwd complex [cytoplasm]

6752. r_1460_10_rvs_complex_formation
   KLMA_10009_folding [cell envelope] => r 1460 10 rvs complex [cytoplasm]

6753. r_1464_10_fwd_complex_formation
   KLMA_10009_folding [cell envelope] => r 1464 10 fwd complex [cytoplasm]

6754. r_1464_10_rvs_complex_formation
   KLMA_10009_folding [cell envelope] => r 1464 10 rvs complex [cytoplasm]

6755. r_1465_9_fwd_complex_formation
   KLMA_10009_folding [cell envelope] => r 1465 9 fwd complex [cytoplasm]

6756. r_1465_9_rvs_complex_formation
   KLMA_10009_folding [cell envelope] => r 1465 9 rvs complex [cytoplasm]

6757. r_1467_6_fwd_complex_formation
   KLMA_10009_folding [cell envelope] => r 1467 6 fwd complex [cytoplasm]

6758. r_1467_6_rvs_complex_formation
   KLMA_10009_folding [cell envelope] => r 1467 6 rvs complex [cytoplasm]

6759. r_1468_9_fwd_complex_formation
   KLMA_10009_folding [cell envelope] => r 1468 9 fwd complex [cytoplasm]

6760. r_1468_9_rvs_complex_formation
   KLMA_10009_folding [cell envelope] => r 1468 9 rvs complex [cytoplasm]

6761. r_1469_9_fwd_complex_formation
   KLMA_10009_folding [cell envelope] => r 1469 9 fwd complex [cytoplasm]

6762. r_1469_9_rvs_complex_formation
   KLMA_10009_folding [cell envelope] => r 1469 9 rvs complex [cytoplasm]

6763. r_1471_9_fwd_complex_formation
   KLMA_10009_folding [cell envelope] => r 1471 9 fwd complex [cytoplasm]

6764. r_1471_9_rvs_complex_formation
   KLMA_10009_folding [cell envelope] => r 1471 9 rvs complex [cytoplasm]

6765. r_1472_9_fwd_complex_formation
   KLMA_10009_folding [cell envelope] => r 1472 9 fwd complex [cytoplasm]

6766. r_1472_9_rvs_complex_formation
   KLMA_10009_folding [cell envelope] => r 1472 9 rvs complex [cytoplasm]

6767. r_1473_9_fwd_complex_formation
   KLMA_10009_folding [cell envelope] => r 1473 9 fwd complex [cytoplasm]

6768. r_1473_9_rvs_complex_formation
   KLMA_10009_folding [cell envelope] => r 1473 9 rvs complex [cytoplasm]

6769. r_1474_9_fwd_complex_formation
   KLMA_10009_folding [cell envelope] => r 1474 9 fwd complex [cytoplasm]

6770. r_1474_9_rvs_complex_formation
   KLMA_10009_folding [cell envelope] => r 1474 9 rvs complex [cytoplasm]

6771. r_1475_9_fwd_complex_formation
   KLMA_10009_folding [cell envelope] => r 1475 9 fwd complex [cytoplasm]

6772. r_1475_9_rvs_complex_formation
   KLMA_10009_folding [cell envelope] => r 1475 9 rvs complex [cytoplasm]

6773. r_1478_9_fwd_complex_formation
   KLMA_10009_folding [cell envelope] => r 1478 9 fwd complex [cytoplasm]

6774. r_1478_9_rvs_complex_formation
   KLMA_10009_folding [cell envelope] => r 1478 9 rvs complex [cytoplasm]

6775. r_1479_9_fwd_complex_formation
   KLMA_10009_folding [cell envelope] => r 1479 9 fwd complex [cytoplasm]

6776. r_1479_9_rvs_complex_formation
   KLMA_10009_folding [cell envelope] => r 1479 9 rvs complex [cytoplasm]

6777. r_1489_9_complex_formation
   KLMA_10009_folding [cell envelope] => r 1489 9 complex [cytoplasm]

6778. r_1490_11_fwd_complex_formation
   KLMA_10009_folding [cell envelope] => r 1490 11 fwd complex [cytoplasm]

6779. KLMA_10010_Post_translation_PSTA_sec_BIP_NEFS_complex
   15 ATP [cytoplasm] + 15 H2O [cytoplasm] + KLMA 10010 translocate 3 [cytoplasm] => 15 H+ [cytoplasm] + 15 ADP [cytoplasm] + 15 phosphate [cytoplasm] + KLMA_10010 [endoplasmic reticulum]

6780. KLMA_10010_Survaliancecplx formation of misfoled protein_Yos9p_Hrd1p_Hrd3p
   8 Ubiquitin for Transfer [cytoplasm] + KLMA_10010_misf_G5 [endoplasmic reticulum] => 8 Ubiquitin [cytoplasm] + KLMA 10010 misf G6 [cytoplasm]

6781. KLMA 10010 mature LDSV Arf1p Sec3p Sec5p Sec6p Sec8p Sec10p Sec15p Exo70p Exo84p Sec4p Chc1p Clc1p
   H2O [cytoplasm] + GTP [cytoplasm] + KLMA 10010 mature[Golgi] [Golgi] => H+ [cytoplasm] + phosphate [cytoplasm] + GDP [cytoplasm] + KLMA_10010_folding [cell envelope]

6782. r_1414_3_fwd_complex_formation
   KLMA_10010_folding [cell envelope] => r 1414 3 fwd complex [cytoplasm]

6783. r_1414_3_rvs_complex_formation
   KLMA_10010_folding [cell envelope] => r 1414 3 rvs complex [cytoplasm]

6784. r_1415_4_fwd_complex_formation
   KLMA_10010_folding [cell envelope] => r 1415 4 fwd complex [cytoplasm]

6785. r_1415_4_rvs_complex_formation
   KLMA_10010_folding [cell envelope] => r 1415 4 rvs complex [cytoplasm]

6786. r_1435_4_fwd_complex_formation
   KLMA_10010_folding [cell envelope] => r 1435 4 fwd complex [cytoplasm]

6787. r_1435_4_rvs_complex_formation
   KLMA_10010_folding [cell envelope] => r 1435 4 rvs complex [cytoplasm]

6788. r_1436_4_fwd_complex_formation
   KLMA_10010_folding [cell envelope] => r 1436 4 fwd complex [cytoplasm]

6789. r_1436_4_rvs_complex_formation
   KLMA_10010_folding [cell envelope] => r 1436 4 rvs complex [cytoplasm]

6790. r_1441_4_fwd_complex_formation
   KLMA_10010_folding [cell envelope] => r 1441 4 fwd complex [cytoplasm]

6791. r_1441_4_rvs_complex_formation
   KLMA_10010_folding [cell envelope] => r 1441 4 rvs complex [cytoplasm]

6792. r_1447_3_fwd_complex_formation
   KLMA_10010_folding [cell envelope] => r 1447 3 fwd complex [cytoplasm]

6793. r_1447_3_rvs_complex_formation
   KLMA_10010_folding [cell envelope] => r 1447 3 rvs complex [cytoplasm]

6794. r_1459_4_fwd_complex_formation
   KLMA_10010_folding [cell envelope] => r 1459 4 fwd complex [cytoplasm]

6795. r_1459_4_rvs_complex_formation
   KLMA_10010_folding [cell envelope] => r 1459 4 rvs complex [cytoplasm]

6796. r_1460_5_fwd_complex_formation
   KLMA_10010_folding [cell envelope] => r 1460 5 fwd complex [cytoplasm]

6797. r_1460_5_rvs_complex_formation
   KLMA_10010_folding [cell envelope] => r 1460 5 rvs complex [cytoplasm]

6798. r_1471_4_fwd_complex_formation
   KLMA_10010_folding [cell envelope] => r 1471 4 fwd complex [cytoplasm]

6799. r_1471_4_rvs_complex_formation
   KLMA_10010_folding [cell envelope] => r 1471 4 rvs complex [cytoplasm]

6800. r_1472_4_fwd_complex_formation
   KLMA_10010_folding [cell envelope] => r 1472 4 fwd complex [cytoplasm]

6801. r_1472_4_rvs_complex_formation
   KLMA_10010_folding [cell envelope] => r 1472 4 rvs complex [cytoplasm]

6802. r_1479_4_fwd_complex_formation
   KLMA_10010_folding [cell envelope] => r 1479 4 fwd complex [cytoplasm]

6803. r_1479_4_rvs_complex_formation
   KLMA_10010_folding [cell envelope] => r 1479 4 rvs complex [cytoplasm]

6804. r_1489_4_complex_formation
   KLMA_10010_folding [cell envelope] => r 1489 4 complex [cytoplasm]

6805. r_1490_5_fwd_complex_formation
   KLMA_10010_folding [cell envelope] => r 1490 5 fwd complex [cytoplasm]

6806. r_1490_5_rvs_complex_formation
   KLMA_10010_folding [cell envelope] => r 1490 5 rvs complex [cytoplasm]

6807. r_1492_3_fwd_complex_formation
   KLMA_10010_folding [cell envelope] => r 1492 3 fwd complex [cytoplasm]

6808. r_1492_3_rvs_complex_formation
   KLMA_10010_folding [cell envelope] => r 1492 3 rvs complex [cytoplasm]

6809. r_1493_4_fwd_complex_formation
   KLMA_10010_folding [cell envelope] => r 1493 4 fwd complex [cytoplasm]

6810. r_1493_4_rvs_complex_formation
   KLMA_10010_folding [cell envelope] => r 1493 4 rvs complex [cytoplasm]

6811. r_1494_4_fwd_complex_formation
   KLMA_10010_folding [cell envelope] => r 1494 4 fwd complex [cytoplasm]

6812. r_1494_4_rvs_complex_formation
   KLMA_10010_folding [cell envelope] => r 1494 4 rvs complex [cytoplasm]

6813. r_1584_3_fwd_complex_formation
   KLMA_10010_folding [cell envelope] => r 1584 3 fwd complex [cytoplasm]

6814. r_1584_3_rvs_complex_formation
   KLMA_10010_folding [cell envelope] => r 1584 3 rvs complex [cytoplasm]

6815. r_1643_3_fwd_complex_formation
   KLMA_10010_folding [cell envelope] => r 1643 3 fwd complex [cytoplasm]

6816. r_1643_3_rvs_complex_formation
   KLMA_10010_folding [cell envelope] => r 1643 3 rvs complex [cytoplasm]

6817. r_1644_3_fwd_complex_formation
   KLMA_10010_folding [cell envelope] => r 1644 3 fwd complex [cytoplasm]

6818. r_1644_3_rvs_complex_formation
   KLMA_10010_folding [cell envelope] => r 1644 3 rvs complex [cytoplasm]

6819. r_1658_3_fwd_complex_formation
   KLMA_10010_folding [cell envelope] => r 1658 3 fwd complex [cytoplasm]

6820. r_1658_3_rvs_complex_formation
   KLMA_10010_folding [cell envelope] => r 1658 3 rvs complex [cytoplasm]

6821. r_1661_3_fwd_complex_formation
   KLMA_10010_folding [cell envelope] => r 1661 3 fwd complex [cytoplasm]

6822. r_1661_3_rvs_complex_formation
   KLMA_10010_folding [cell envelope] => r 1661 3 rvs complex [cytoplasm]

6823. r_1666_3_fwd_complex_formation
   KLMA_10010_folding [cell envelope] => r 1666 3 fwd complex [cytoplasm]

6824. r_1666_3_rvs_complex_formation
   KLMA_10010_folding [cell envelope] => r 1666 3 rvs complex [cytoplasm]

6825. KLMA_10024 Signal peptidase
   H2O [cytoplasm] + KLMA 10024 translocate 3 [cytoplasm] => KLMA_10024 [endoplasmic reticulum] + KLMA_10024_sp [endoplasmic reticulum]

6826. KLMA_10024_export sp to cytosol
   KLMA_10024_sp [endoplasmic reticulum] => KLMA 10024 sp [cytoplasm]

6827. KLMA_10024_Survaliancecplx formation of misfoled protein_Yos9p_Hrd1p_Hrd3p
   8 Ubiquitin for Transfer [cytoplasm] + KLMA_10024_misf_G5 [endoplasmic reticulum] => 8 Ubiquitin [cytoplasm] + KLMA 10024 misf G6 [cytoplasm]

6828. KLMA 10024 mature transportFromGolgiToOthercompartment
   KLMA 10024 mature[Golgi] [Golgi] => KLMA_10024_folding [mitochondrial membrane]

6829. r_0177_5_complex_formation
   KLMA_10024_folding [mitochondrial membrane] => r 0177 5 complex [cytoplasm]

6830. KLMA_10032 Signal peptidase
   H2O [cytoplasm] + KLMA 10032 translocate 3 [cytoplasm] => KLMA_10032 [endoplasmic reticulum] + KLMA_10032_sp [endoplasmic reticulum]

6831. KLMA_10032_export sp to cytosol
   KLMA_10032_sp [endoplasmic reticulum] => KLMA 10032 sp [cytoplasm]

6832. KLMA 10032 GPI G6 M9 ERADM sec Sbh1p Sss1p Ssh1p Cdc48p Ubx2p Ufd1p Npl4p complex
   8 Ubiquitin for Transfer [cytoplasm] + KLMA_10032_GPI_G6_M9_misf_G5 [endoplasmic reticulum] => 8 Ubiquitin [cytoplasm] + KLMA 10032 GPI G6 M9 misf G6 [cytoplasm]

6833. KLMA 10032 GPI G6 M9 ERAD sec Dsk2p Rad23p Png1p Uba1p complex
   KLMA 10032 GPI G6 M9 misf G6 [cytoplasm] => 12 N-acetyl-alpha-D-glucosamine 1-phosphate [cytoplasm] + 42 D-mannose [endoplasmic reticulum] + KLMA 10032 misfolding [cytoplasm]

6834. KLMA 10032 GPI G6 M8 GNG G4 mature GLER COPI formation Arf1p Gea1p Gea2p Rer1p Erd2p Cop1p Sec26p Sec27p Sec21p Ret2p Sec28p Ret3p
   2 H2O [cytoplasm] + 2 GTP [cytoplasm] + KLMA 10032 GPI G6 M8 GNG G4 mature[Golgi] [Golgi] => 2 H+ [cytoplasm] + 2 phosphate [cytoplasm] + 2 GDP [cytoplasm] + KLMA 10032 GPI G6 M8 GNG G4 mature COPI G1 [cytoplasm]

6835. KLMA 10032 GPI G6 M8 GNG G4 mature GLER COPI uncoating and fission Rer1p Ret2p Cop1p Sec27p Sec21p Bet1p
   KLMA 10032 GPI G6 M8 GNG G4 mature COPI G1 [cytoplasm] => KLMA_10032_mature [endoplasmic reticulum]

6836. KLMA_10032_GPI_G6_M8_GNG_G4_mature_GLER3_final demand
   KLMA_10032_mature [endoplasmic reticulum] => KLMA_10032_folding [endoplasmic reticulum membrane]

6837. r_0921_2_complex_formation
   KLMA_10032_folding [endoplasmic reticulum membrane] => r 0921 2 complex [cytoplasm]

6838. KLMA_10053 Signal peptidase
   H2O [cytoplasm] + KLMA 10053 translocate 3 [cytoplasm] => KLMA_10053 [endoplasmic reticulum] + KLMA_10053_sp [endoplasmic reticulum]

6839. KLMA_10053_export sp to cytosol
   KLMA_10053_sp [endoplasmic reticulum] => KLMA 10053 sp [cytoplasm]

6840. KLMA_10053_M9_Survaliancecplx formation of misfoled protein_Yos9p_Hrd1p_Hrd3p
   8 Ubiquitin for Transfer [cytoplasm] + KLMA_10053_M9_misf_G5 [endoplasmic reticulum] => 8 Ubiquitin [cytoplasm] + KLMA 10053 M9 misf G6 [cytoplasm]

6841. KLMA 10053 M9 ERAD sec Dsk2p Rad23p Png1p Uba1p complex
   KLMA 10053 M9 misf G6 [cytoplasm] => 6 N-acetyl-alpha-D-glucosamine 1-phosphate [cytoplasm] + 21 D-mannose [endoplasmic reticulum] + KLMA 10053 misfolding [cytoplasm]

6842. KLMA 10053 M8 GNG G4 mature LDSV Arf1p Sec3p Sec5p Sec6p Sec8p Sec10p Sec15p Exo70p Exo84p Sec4p Chc1p Clc1p
   H2O [cytoplasm] + GTP [cytoplasm] + KLMA 10053 M8 GNG G4 mature[Golgi] [Golgi] => H+ [cytoplasm] + phosphate [cytoplasm] + GDP [cytoplasm] + KLMA_10053_folding [cell envelope]

6843. r_1660_fwd_complex_formation
   KLMA_10053_folding [cell envelope] => r 1660 fwd complex [cytoplasm]

6844. r_1660_rvs_complex_formation
   KLMA_10053_folding [cell envelope] => r 1660 rvs complex [cytoplasm]

6845. KLMA_10071_Post_translation_PSTA_sec_BIP_NEFS_complex
   15 ATP [cytoplasm] + 15 H2O [cytoplasm] + KLMA 10071 translocate 3 [cytoplasm] => 15 H+ [cytoplasm] + 15 ADP [cytoplasm] + 15 phosphate [cytoplasm] + KLMA_10071 [endoplasmic reticulum]

6846. KLMA_10071_Survaliancecplx formation of misfoled protein_Yos9p_Hrd1p_Hrd3p
   8 Ubiquitin for Transfer [cytoplasm] + KLMA_10071_misf_G5 [endoplasmic reticulum] => 8 Ubiquitin [cytoplasm] + KLMA 10071 misf G6 [cytoplasm]

6847. KLMA 10071 mature LDSV Arf1p Sec3p Sec5p Sec6p Sec8p Sec10p Sec15p Exo70p Exo84p Sec4p Chc1p Clc1p
   H2O [cytoplasm] + GTP [cytoplasm] + KLMA 10071 mature[Golgi] [Golgi] => H+ [cytoplasm] + phosphate [cytoplasm] + GDP [cytoplasm] + KLMA_10071_folding [cell envelope]

6848. r_1318_15_complex_formation
   KLMA_10071_folding [cell envelope] => r 1318 15 complex [cytoplasm]

6849. r_1319_15_fwd_complex_formation
   KLMA_10071_folding [cell envelope] => r 1319 15 fwd complex [cytoplasm]

6850. r_1319_15_rvs_complex_formation
   KLMA_10071_folding [cell envelope] => r 1319 15 rvs complex [cytoplasm]

6851. r_1322_7_complex_formation
   KLMA_10071_folding [cell envelope] => r 1322 7 complex [cytoplasm]

6852. r_1327_15_complex_formation
   KLMA_10071_folding [cell envelope] => r 1327 15 complex [cytoplasm]

6853. r_1330_15_complex_formation
   KLMA_10071_folding [cell envelope] => r 1330 15 complex [cytoplasm]

6854. r_1332_10_complex_formation
   KLMA_10071_folding [cell envelope] => r 1332 10 complex [cytoplasm]

6855. r_1340_7_complex_formation
   KLMA_10071_folding [cell envelope] => r 1340 7 complex [cytoplasm]

6856. r_1342_15_complex_formation
   KLMA_10071_folding [cell envelope] => r 1342 15 complex [cytoplasm]

6857. r_1345_10_complex_formation
   KLMA_10071_folding [cell envelope] => r 1345 10 complex [cytoplasm]

6858. r_1346_4_fwd_complex_formation
   KLMA_10071_folding [cell envelope] => r 1346 4 fwd complex [cytoplasm]

6859. r_1346_4_rvs_complex_formation
   KLMA_10071_folding [cell envelope] => r 1346 4 rvs complex [cytoplasm]

6860. r_1354_15_complex_formation
   KLMA_10071_folding [cell envelope] => r 1354 15 complex [cytoplasm]

6861. r_1356_13_complex_formation
   KLMA_10071_folding [cell envelope] => r 1356 13 complex [cytoplasm]

6862. r_1357_16_complex_formation
   KLMA_10071_folding [cell envelope] => r 1357 16 complex [cytoplasm]

6863. r_1359_7_complex_formation
   KLMA_10071_folding [cell envelope] => r 1359 7 complex [cytoplasm]

6864. r_1361_15_complex_formation
   KLMA_10071_folding [cell envelope] => r 1361 15 complex [cytoplasm]

6865. r_1362_10_complex_formation
   KLMA_10071_folding [cell envelope] => r 1362 10 complex [cytoplasm]

6866. r_1363_16_complex_formation
   KLMA_10071_folding [cell envelope] => r 1363 16 complex [cytoplasm]

6867. r_1364_15_complex_formation
   KLMA_10071_folding [cell envelope] => r 1364 15 complex [cytoplasm]

6868. r_1365_15_complex_formation
   KLMA_10071_folding [cell envelope] => r 1365 15 complex [cytoplasm]

6869. r_1367_16_complex_formation
   KLMA_10071_folding [cell envelope] => r 1367 16 complex [cytoplasm]

6870. r_1368_13_complex_formation
   KLMA_10071_folding [cell envelope] => r 1368 13 complex [cytoplasm]

6871. r_1369_15_complex_formation
   KLMA_10071_folding [cell envelope] => r 1369 15 complex [cytoplasm]

6872. r_1370_7_complex_formation
   KLMA_10071_folding [cell envelope] => r 1370 7 complex [cytoplasm]

6873. r_1371_15_complex_formation
   KLMA_10071_folding [cell envelope] => r 1371 15 complex [cytoplasm]

6874. r_1373_15_complex_formation
   KLMA_10071_folding [cell envelope] => r 1373 15 complex [cytoplasm]

6875. r_1374_15_complex_formation
   KLMA_10071_folding [cell envelope] => r 1374 15 complex [cytoplasm]

6876. r_1375_15_complex_formation
   KLMA_10071_folding [cell envelope] => r 1375 15 complex [cytoplasm]

6877. r_1376_15_complex_formation
   KLMA_10071_folding [cell envelope] => r 1376 15 complex [cytoplasm]

6878. r_1377_16_complex_formation
   KLMA_10071_folding [cell envelope] => r 1377 16 complex [cytoplasm]

6879. r_1378_16_complex_formation
   KLMA_10071_folding [cell envelope] => r 1378 16 complex [cytoplasm]

6880. r_1379_15_complex_formation
   KLMA_10071_folding [cell envelope] => r 1379 15 complex [cytoplasm]

6881. r_1401_15_complex_formation
   KLMA_10071_folding [cell envelope] => r 1401 15 complex [cytoplasm]

6882. r_1402_15_complex_formation
   KLMA_10071_folding [cell envelope] => r 1402 15 complex [cytoplasm]

6883. r_1403_15_complex_formation
   KLMA_10071_folding [cell envelope] => r 1403 15 complex [cytoplasm]

6884. r_1420_3_fwd_complex_formation
   KLMA_10071_folding [cell envelope] => r 1420 3 fwd complex [cytoplasm]

6885. r_1420_3_rvs_complex_formation
   KLMA_10071_folding [cell envelope] => r 1420 3 rvs complex [cytoplasm]

6886. r_1422_3_fwd_complex_formation
   KLMA_10071_folding [cell envelope] => r 1422 3 fwd complex [cytoplasm]

6887. r_1422_3_rvs_complex_formation
   KLMA_10071_folding [cell envelope] => r 1422 3 rvs complex [cytoplasm]

6888. r_1451_6_fwd_complex_formation
   KLMA_10071_folding [cell envelope] => r 1451 6 fwd complex [cytoplasm]

6889. r_1451_6_rvs_complex_formation
   KLMA_10071_folding [cell envelope] => r 1451 6 rvs complex [cytoplasm]

6890. r_1453_6_fwd_complex_formation
   KLMA_10071_folding [cell envelope] => r 1453 6 fwd complex [cytoplasm]

6891. r_1453_6_rvs_complex_formation
   KLMA_10071_folding [cell envelope] => r 1453 6 rvs complex [cytoplasm]

6892. r_1458_6_fwd_complex_formation
   KLMA_10071_folding [cell envelope] => r 1458 6 fwd complex [cytoplasm]

6893. r_1458_6_rvs_complex_formation
   KLMA_10071_folding [cell envelope] => r 1458 6 rvs complex [cytoplasm]

6894. r_1462_4_fwd_complex_formation
   KLMA_10071_folding [cell envelope] => r 1462 4 fwd complex [cytoplasm]

6895. r_1462_4_rvs_complex_formation
   KLMA_10071_folding [cell envelope] => r 1462 4 rvs complex [cytoplasm]

6896. r_1463_4_fwd_complex_formation
   KLMA_10071_folding [cell envelope] => r 1463 4 fwd complex [cytoplasm]

6897. r_1463_4_rvs_complex_formation
   KLMA_10071_folding [cell envelope] => r 1463 4 rvs complex [cytoplasm]

6898. KLMA_10078 Signal peptidase
   H2O [cytoplasm] + KLMA 10078 translocate 3 [cytoplasm] => KLMA_10078 [endoplasmic reticulum] + KLMA_10078_sp [endoplasmic reticulum]

6899. KLMA_10078_OG_EROG_Pmt2p_Pmt5p_Pmt1p_Pmt6p_Pmt4p_Pmt3p_complex ER O-glycosylation
   2 dolichyl D-mannosyl phosphate [endoplasmic reticulum] + KLMA_10078 [endoplasmic reticulum] => 2 dolichyl phosphate[endoplasmic reticulum] + KLMA_10078_OG_M1 [endoplasmic reticulum]

6900. KLMA_10078_export sp to cytosol
   KLMA_10078_sp [endoplasmic reticulum] => KLMA 10078 sp [cytoplasm]

6901. KLMA_10078_OG_M1_M9_Survaliancecplx formation of misfoled protein_Yos9p_Hrd1p_Hrd3p
   8 Ubiquitin for Transfer [cytoplasm] + KLMA_10078_OG_M1_M9_misf_G5 [endoplasmic reticulum] => 8 Ubiquitin [cytoplasm] + KLMA 10078 OG M1 M9 misf G6 [cytoplasm]

6902. KLMA 10078 OG M1 M9 ERAD sec Dsk2p Rad23p Png1p Uba1p complex
   KLMA 10078 OG M1 M9 misf G6 [cytoplasm] => 4 N-acetyl-alpha-D-glucosamine 1-phosphate [cytoplasm] + 16 D-mannose [endoplasmic reticulum] + KLMA 10078 misfolding [cytoplasm]

6903. KLMA 10078 OG M1 M8 GNG G4 GOG G2 mature LDSV Arf1p Sec3p Sec5p Sec6p Sec8p Sec10p Sec15p Exo70p Exo84p Sec4p Chc1p Clc1p
   H2O [cytoplasm] + GTP [cytoplasm] + KLMA 10078 OG M1 M8 GNG G4 GOG G2 mature[Golgi] [Golgi] => H+ [cytoplasm] + phosphate [cytoplasm] + GDP [cytoplasm] + KLMA_10078_folding [cell envelope]

6904. r_0404_3_complex_formation
   KLMA_10078_folding [cell envelope] => r 0404 3 complex [cytoplasm]

6905. r_0405_2_complex_formation
   KLMA_10078_folding [cell envelope] => r 0405 2 complex [cytoplasm]

6906. r_0406_2_complex_formation
   KLMA_10078_folding [cell envelope] => r 0406 2 complex [cytoplasm]

6907. KLMA_10089_Post_translation_PSTA_sec_BIP_NEFS_complex
   17 ATP [cytoplasm] + 17 H2O [cytoplasm] + KLMA 10089 translocate 3 [cytoplasm] => 17 H+ [cytoplasm] + 17 ADP [cytoplasm] + 17 phosphate [cytoplasm] + KLMA_10089 [endoplasmic reticulum]

6908. KLMA_10089_Survaliancecplx formation of misfoled protein_Yos9p_Hrd1p_Hrd3p
   8 Ubiquitin for Transfer [cytoplasm] + KLMA_10089_misf_G5 [endoplasmic reticulum] => 8 Ubiquitin [cytoplasm] + KLMA 10089 misf G6 [cytoplasm]

6909. KLMA 10089 mature LDSV Arf1p Sec3p Sec5p Sec6p Sec8p Sec10p Sec15p Exo70p Exo84p Sec4p Chc1p Clc1p
   H2O [cytoplasm] + GTP [cytoplasm] + KLMA 10089 mature[Golgi] [Golgi] => H+ [cytoplasm] + phosphate [cytoplasm] + GDP [cytoplasm] + KLMA_10089_folding [cell envelope]

6910. r_1218_1_complex_formation
   KLMA_10089_folding [cell envelope] => r 1218 1 complex [cytoplasm]

6911. r_1241_2_complex_formation
   KLMA_10089_folding [cell envelope] => r 1241 2 complex [cytoplasm]

6912. r_1243_3_complex_formation
   KLMA_10089_folding [cell envelope] => r 1243 3 complex [cytoplasm]

6913. r_1256_4_complex_formation
   KLMA_10089_folding [cell envelope] => r 1256 4 complex [cytoplasm]

6914. r_1296_1_complex_formation
   KLMA_10089_folding [cell envelope] => r 1296 1 complex [cytoplasm]

6915. r_1297_3_complex_formation
   KLMA_10089_folding [cell envelope] => r 1297 3 complex [cytoplasm]

6916. Importing KLMA_10102 into vm
   KLMA 10102 peptide [cytoplasm] => KLMA_10102_peptide [vacuolar membrane]

6917. export KLMA_10102 subunit from vm
   KLMA_10102_subunit [vacuolar membrane] => KLMA 10102 subunit [cytoplasm]

6918. KLMA_10106_Post_translation_PSTA_sec_BIP_NEFS_complex
   15 ATP [cytoplasm] + 15 H2O [cytoplasm] + KLMA 10106 translocate 3 [cytoplasm] => 15 H+ [cytoplasm] + 15 ADP [cytoplasm] + 15 phosphate [cytoplasm] + KLMA_10106 [endoplasmic reticulum]

6919. KLMA_10106_Survaliancecplx formation of misfoled protein_Yos9p_Hrd1p_Hrd3p
   8 Ubiquitin for Transfer [cytoplasm] + KLMA_10106_misf_G5 [endoplasmic reticulum] => 8 Ubiquitin [cytoplasm] + KLMA 10106 misf G6 [cytoplasm]

6920. KLMA 10106 mature LDSV Arf1p Sec3p Sec5p Sec6p Sec8p Sec10p Sec15p Exo70p Exo84p Sec4p Chc1p Clc1p
   H2O [cytoplasm] + GTP [cytoplasm] + KLMA 10106 mature[Golgi] [Golgi] => H+ [cytoplasm] + phosphate [cytoplasm] + GDP [cytoplasm] + KLMA_10106_folding [cell envelope]

6921. r_1318_12_complex_formation
   KLMA_10106_folding [cell envelope] => r 1318 12 complex [cytoplasm]

6922. r_1319_12_fwd_complex_formation
   KLMA_10106_folding [cell envelope] => r 1319 12 fwd complex [cytoplasm]

6923. r_1319_12_rvs_complex_formation
   KLMA_10106_folding [cell envelope] => r 1319 12 rvs complex [cytoplasm]

6924. r_1322_4_complex_formation
   KLMA_10106_folding [cell envelope] => r 1322 4 complex [cytoplasm]

6925. r_1327_12_complex_formation
   KLMA_10106_folding [cell envelope] => r 1327 12 complex [cytoplasm]

6926. r_1330_12_complex_formation
   KLMA_10106_folding [cell envelope] => r 1330 12 complex [cytoplasm]

6927. r_1332_7_complex_formation
   KLMA_10106_folding [cell envelope] => r 1332 7 complex [cytoplasm]

6928. r_1340_4_complex_formation
   KLMA_10106_folding [cell envelope] => r 1340 4 complex [cytoplasm]

6929. r_1342_12_complex_formation
   KLMA_10106_folding [cell envelope] => r 1342 12 complex [cytoplasm]

6930. r_1345_7_complex_formation
   KLMA_10106_folding [cell envelope] => r 1345 7 complex [cytoplasm]

6931. r_1354_12_complex_formation
   KLMA_10106_folding [cell envelope] => r 1354 12 complex [cytoplasm]

6932. r_1356_10_complex_formation
   KLMA_10106_folding [cell envelope] => r 1356 10 complex [cytoplasm]

6933. r_1357_13_complex_formation
   KLMA_10106_folding [cell envelope] => r 1357 13 complex [cytoplasm]

6934. r_1359_4_complex_formation
   KLMA_10106_folding [cell envelope] => r 1359 4 complex [cytoplasm]

6935. r_1361_12_complex_formation
   KLMA_10106_folding [cell envelope] => r 1361 12 complex [cytoplasm]

6936. r_1362_7_complex_formation
   KLMA_10106_folding [cell envelope] => r 1362 7 complex [cytoplasm]

6937. r_1363_13_complex_formation
   KLMA_10106_folding [cell envelope] => r 1363 13 complex [cytoplasm]

6938. r_1364_12_complex_formation
   KLMA_10106_folding [cell envelope] => r 1364 12 complex [cytoplasm]

6939. r_1365_12_complex_formation
   KLMA_10106_folding [cell envelope] => r 1365 12 complex [cytoplasm]

6940. r_1367_13_complex_formation
   KLMA_10106_folding [cell envelope] => r 1367 13 complex [cytoplasm]

6941. r_1368_10_complex_formation
   KLMA_10106_folding [cell envelope] => r 1368 10 complex [cytoplasm]

6942. r_1369_12_complex_formation
   KLMA_10106_folding [cell envelope] => r 1369 12 complex [cytoplasm]

6943. r_1370_4_complex_formation
   KLMA_10106_folding [cell envelope] => r 1370 4 complex [cytoplasm]

6944. r_1371_12_complex_formation
   KLMA_10106_folding [cell envelope] => r 1371 12 complex [cytoplasm]

6945. r_1373_12_complex_formation
   KLMA_10106_folding [cell envelope] => r 1373 12 complex [cytoplasm]

6946. r_1374_12_complex_formation
   KLMA_10106_folding [cell envelope] => r 1374 12 complex [cytoplasm]

6947. r_1375_12_complex_formation
   KLMA_10106_folding [cell envelope] => r 1375 12 complex [cytoplasm]

6948. r_1376_12_complex_formation
   KLMA_10106_folding [cell envelope] => r 1376 12 complex [cytoplasm]

6949. r_1377_13_complex_formation
   KLMA_10106_folding [cell envelope] => r 1377 13 complex [cytoplasm]

6950. r_1378_13_complex_formation
   KLMA_10106_folding [cell envelope] => r 1378 13 complex [cytoplasm]

6951. r_1379_12_complex_formation
   KLMA_10106_folding [cell envelope] => r 1379 12 complex [cytoplasm]

6952. r_1401_12_complex_formation
   KLMA_10106_folding [cell envelope] => r 1401 12 complex [cytoplasm]

6953. r_1402_12_complex_formation
   KLMA_10106_folding [cell envelope] => r 1402 12 complex [cytoplasm]

6954. r_1403_12_complex_formation
   KLMA_10106_folding [cell envelope] => r 1403 12 complex [cytoplasm]

6955. r_1559_12_complex_formation
   KLMA_10106_folding [cell envelope] => r 1559 12 complex [cytoplasm]

6956. r_1560_12_complex_formation
   KLMA_10106_folding [cell envelope] => r 1560 12 complex [cytoplasm]

6957. KLMA_10107_Post_translation_PSTA_sec_BIP_NEFS_complex
   14 ATP [cytoplasm] + 14 H2O [cytoplasm] + KLMA 10107 translocate 3 [cytoplasm] => 14 H+ [cytoplasm] + 14 ADP [cytoplasm] + 14 phosphate [cytoplasm] + KLMA_10107 [endoplasmic reticulum]

6958. KLMA_10107_Survaliancecplx formation of misfoled protein_Yos9p_Hrd1p_Hrd3p
   8 Ubiquitin for Transfer [cytoplasm] + KLMA_10107_misf_G5 [endoplasmic reticulum] => 8 Ubiquitin [cytoplasm] + KLMA 10107 misf G6 [cytoplasm]

6959. KLMA 10107 mature LDSV Arf1p Sec3p Sec5p Sec6p Sec8p Sec10p Sec15p Exo70p Exo84p Sec4p Chc1p Clc1p
   H2O [cytoplasm] + GTP [cytoplasm] + KLMA 10107 mature[Golgi] [Golgi] => H+ [cytoplasm] + phosphate [cytoplasm] + GDP [cytoplasm] + KLMA_10107_folding [cell envelope]

6960. r_1318_18_complex_formation
   KLMA_10107_folding [cell envelope] => r 1318 18 complex [cytoplasm]

6961. r_1319_18_fwd_complex_formation
   KLMA_10107_folding [cell envelope] => r 1319 18 fwd complex [cytoplasm]

6962. r_1319_18_rvs_complex_formation
   KLMA_10107_folding [cell envelope] => r 1319 18 rvs complex [cytoplasm]

6963. r_1322_9_complex_formation
   KLMA_10107_folding [cell envelope] => r 1322 9 complex [cytoplasm]

6964. r_1327_18_complex_formation
   KLMA_10107_folding [cell envelope] => r 1327 18 complex [cytoplasm]

6965. r_1330_18_complex_formation
   KLMA_10107_folding [cell envelope] => r 1330 18 complex [cytoplasm]

6966. r_1332_13_complex_formation
   KLMA_10107_folding [cell envelope] => r 1332 13 complex [cytoplasm]

6967. r_1340_9_complex_formation
   KLMA_10107_folding [cell envelope] => r 1340 9 complex [cytoplasm]

6968. r_1342_18_complex_formation
   KLMA_10107_folding [cell envelope] => r 1342 18 complex [cytoplasm]

6969. r_1345_13_complex_formation
   KLMA_10107_folding [cell envelope] => r 1345 13 complex [cytoplasm]

6970. r_1354_18_complex_formation
   KLMA_10107_folding [cell envelope] => r 1354 18 complex [cytoplasm]

6971. r_1356_16_complex_formation
   KLMA_10107_folding [cell envelope] => r 1356 16 complex [cytoplasm]

6972. r_1357_19_complex_formation
   KLMA_10107_folding [cell envelope] => r 1357 19 complex [cytoplasm]

6973. r_1359_9_complex_formation
   KLMA_10107_folding [cell envelope] => r 1359 9 complex [cytoplasm]

6974. r_1361_18_complex_formation
   KLMA_10107_folding [cell envelope] => r 1361 18 complex [cytoplasm]

6975. r_1362_12_complex_formation
   KLMA_10107_folding [cell envelope] => r 1362 12 complex [cytoplasm]

6976. r_1363_19_complex_formation
   KLMA_10107_folding [cell envelope] => r 1363 19 complex [cytoplasm]

6977. r_1364_18_complex_formation
   KLMA_10107_folding [cell envelope] => r 1364 18 complex [cytoplasm]

6978. r_1365_18_complex_formation
   KLMA_10107_folding [cell envelope] => r 1365 18 complex [cytoplasm]

6979. r_1367_19_complex_formation
   KLMA_10107_folding [cell envelope] => r 1367 19 complex [cytoplasm]

6980. r_1368_16_complex_formation
   KLMA_10107_folding [cell envelope] => r 1368 16 complex [cytoplasm]

6981. r_1369_18_complex_formation
   KLMA_10107_folding [cell envelope] => r 1369 18 complex [cytoplasm]

6982. r_1370_9_complex_formation
   KLMA_10107_folding [cell envelope] => r 1370 9 complex [cytoplasm]

6983. r_1371_18_complex_formation
   KLMA_10107_folding [cell envelope] => r 1371 18 complex [cytoplasm]

6984. r_1373_18_complex_formation
   KLMA_10107_folding [cell envelope] => r 1373 18 complex [cytoplasm]

6985. r_1374_18_complex_formation
   KLMA_10107_folding [cell envelope] => r 1374 18 complex [cytoplasm]

6986. r_1375_18_complex_formation
   KLMA_10107_folding [cell envelope] => r 1375 18 complex [cytoplasm]

6987. r_1376_18_complex_formation
   KLMA_10107_folding [cell envelope] => r 1376 18 complex [cytoplasm]

6988. r_1377_19_complex_formation
   KLMA_10107_folding [cell envelope] => r 1377 19 complex [cytoplasm]

6989. r_1378_19_complex_formation
   KLMA_10107_folding [cell envelope] => r 1378 19 complex [cytoplasm]

6990. r_1379_18_complex_formation
   KLMA_10107_folding [cell envelope] => r 1379 18 complex [cytoplasm]

6991. r_1401_18_complex_formation
   KLMA_10107_folding [cell envelope] => r 1401 18 complex [cytoplasm]

6992. r_1402_18_complex_formation
   KLMA_10107_folding [cell envelope] => r 1402 18 complex [cytoplasm]

6993. r_1403_18_complex_formation
   KLMA_10107_folding [cell envelope] => r 1403 18 complex [cytoplasm]

6994. r_1559_18_complex_formation
   KLMA_10107_folding [cell envelope] => r 1559 18 complex [cytoplasm]

6995. r_1560_18_complex_formation
   KLMA_10107_folding [cell envelope] => r 1560 18 complex [cytoplasm]

6996. Importing KLMA_10125 into mm
   KLMA 10125 peptide [cytoplasm] => KLMA_10125_peptide [mitochondrial membrane]

6997. export KLMA_10125 subunit from mm
   KLMA_10125_subunit [mitochondrial membrane] => KLMA 10125 subunit [cytoplasm]

6998. Importing KLMA_10153 into m
   KLMA 10153 peptide [cytoplasm] => KLMA 10153 peptide [mitochondrion]

6999. export KLMA_10153 subunit from m
   KLMA 10153 subunit [mitochondrion] => KLMA 10153 subunit [cytoplasm]

7000. KLMA_10155_Post_translation_PSTA_sec_BIP_NEFS_complex
   23 ATP [cytoplasm] + 23 H2O [cytoplasm] + KLMA 10155 translocate 3 [cytoplasm] => 23 H+ [cytoplasm] + 23 ADP [cytoplasm] + 23 phosphate [cytoplasm] + KLMA_10155 [endoplasmic reticulum]

7001. KLMA_10155_Survaliancecplx formation of misfoled protein_Yos9p_Hrd1p_Hrd3p
   8 Ubiquitin for Transfer [cytoplasm] + KLMA_10155_misf_G5 [endoplasmic reticulum] => 8 Ubiquitin [cytoplasm] + KLMA 10155 misf G6 [cytoplasm]

7002. KLMA 10155 mature LDSV Arf1p Sec3p Sec5p Sec6p Sec8p Sec10p Sec15p Exo70p Exo84p Sec4p Chc1p Clc1p
   H2O [cytoplasm] + GTP [cytoplasm] + KLMA 10155 mature[Golgi] [Golgi] => H+ [cytoplasm] + phosphate [cytoplasm] + GDP [cytoplasm] + KLMA_10155_folding [cell envelope]

7003. r_1384_1_complex_formation
   KLMA_10155_folding [cell envelope] => r 1384 1 complex [cytoplasm]

7004. KLMA_10159_Post_translation_PSTA_sec_BIP_NEFS_complex
   9 ATP [cytoplasm] + 9 H2O [cytoplasm] + KLMA 10159 translocate 3 [cytoplasm] => 9 H+ [cytoplasm] + 9 ADP [cytoplasm] + 9 phosphate [cytoplasm] + KLMA_10159 [endoplasmic reticulum]

7005. KLMA_10159_Survaliancecplx formation of misfoled protein_Yos9p_Hrd1p_Hrd3p
   8 Ubiquitin for Transfer [cytoplasm] + KLMA_10159_misf_G5 [endoplasmic reticulum] => 8 Ubiquitin [cytoplasm] + KLMA 10159 misf G6 [cytoplasm]

7006. KLMA 10159 mature LDSV Arf1p Sec3p Sec5p Sec6p Sec8p Sec10p Sec15p Exo70p Exo84p Sec4p Chc1p Clc1p
   H2O [cytoplasm] + GTP [cytoplasm] + KLMA 10159 mature[Golgi] [Golgi] => H+ [cytoplasm] + phosphate [cytoplasm] + GDP [cytoplasm] + KLMA_10159_folding [cell envelope]

7007. r_0424_1_complex_formation
   KLMA_10159_folding [cell envelope] => r 0424 1 complex [cytoplasm]

7008. Importing KLMA_10163 into mm
   KLMA 10163 peptide [cytoplasm] => KLMA_10163_peptide [mitochondrial membrane]

7009. export KLMA_10163 subunit from mm
   KLMA_10163_subunit [mitochondrial membrane] => KLMA 10163 subunit [cytoplasm]

7010. KLMA_10169 Signal peptidase
   H2O [cytoplasm] + KLMA 10169 translocate 3 [cytoplasm] => KLMA_10169 [endoplasmic reticulum] + KLMA_10169_sp [endoplasmic reticulum]

7011. KLMA_10169_export sp to cytosol
   KLMA_10169_sp [endoplasmic reticulum] => KLMA 10169 sp [cytoplasm]

7012. KLMA_10169_M9_Survaliancecplx formation of misfoled protein_Yos9p_Hrd1p_Hrd3p
   8 Ubiquitin for Transfer [cytoplasm] + KLMA_10169_M9_misf_G5 [endoplasmic reticulum] => 8 Ubiquitin [cytoplasm] + KLMA 10169 M9 misf G6 [cytoplasm]

7013. KLMA 10169 M9 ERAD sec Dsk2p Rad23p Png1p Uba1p complex
   KLMA 10169 M9 misf G6 [cytoplasm] => 2 N-acetyl-alpha-D-glucosamine 1-phosphate [cytoplasm] + 7 D-mannose [endoplasmic reticulum] + KLMA 10169 misfolding [cytoplasm]

7014. KLMA 10169 M8 GNG G4 mature LDSV Arf1p Sec3p Sec5p Sec6p Sec8p Sec10p Sec15p Exo70p Exo84p Sec4p Chc1p Clc1p
   H2O [cytoplasm] + GTP [cytoplasm] + KLMA 10169 M8 GNG G4 mature[Golgi] [Golgi] => H+ [cytoplasm] + phosphate [cytoplasm] + GDP [cytoplasm] + KLMA_10169_folding [cell envelope]

7015. r_1333_1_complex_formation
   KLMA_10169_folding [cell envelope] => r 1333 1 complex [cytoplasm]

7016. r_1399_1_complex_formation
   KLMA_10169_folding [cell envelope] => r 1399 1 complex [cytoplasm]

7017. KLMA_10196_Post_translation_PSTA_sec_BIP_NEFS_complex
   9 ATP [cytoplasm] + 9 H2O [cytoplasm] + KLMA 10196 translocate 3 [cytoplasm] => 9 H+ [cytoplasm] + 9 ADP [cytoplasm] + 9 phosphate [cytoplasm] + KLMA_10196 [endoplasmic reticulum]

7018. KLMA_10196_Survaliancecplx formation of misfoled protein_Yos9p_Hrd1p_Hrd3p
   8 Ubiquitin for Transfer [cytoplasm] + KLMA_10196_misf_G5 [endoplasmic reticulum] => 8 Ubiquitin [cytoplasm] + KLMA 10196 misf G6 [cytoplasm]

7019. KLMA 10196 mature LDSV Arf1p Sec3p Sec5p Sec6p Sec8p Sec10p Sec15p Exo70p Exo84p Sec4p Chc1p Clc1p
   H2O [cytoplasm] + GTP [cytoplasm] + KLMA 10196 mature[Golgi] [Golgi] => H+ [cytoplasm] + phosphate [cytoplasm] + GDP [cytoplasm] + KLMA_10196_folding [cell envelope]

7020. r_0422_complex_formation
   KLMA_10196_folding [cell envelope] => r 0422 complex [cytoplasm]

7021. KLMA_10216 Signal peptidase
   H2O [cytoplasm] + KLMA 10216 translocate 3 [cytoplasm] => KLMA_10216 [endoplasmic reticulum] + KLMA_10216_sp [endoplasmic reticulum]

7022. KLMA_10216_OG_EROG_Pmt2p_Pmt5p_Pmt1p_Pmt6p_Pmt4p_Pmt3p_complex ER O-glycosylation
   4 dolichyl D-mannosyl phosphate [endoplasmic reticulum] + KLMA_10216 [endoplasmic reticulum] => 4 dolichyl phosphate[endoplasmic reticulum] + KLMA_10216_OG_M1 [endoplasmic reticulum]

7023. KLMA_10216_export sp to cytosol
   KLMA_10216_sp [endoplasmic reticulum] => KLMA 10216 sp [cytoplasm]

7024. KLMA_10216_OG_M1_Survaliancecplx formation of misfoled protein_Yos9p_Hrd1p_Hrd3p
   8 Ubiquitin for Transfer [cytoplasm] + KLMA_10216_OG_M1_misf_G5 [endoplasmic reticulum] => 8 Ubiquitin [cytoplasm] + KLMA 10216 OG M1 misf G6 [cytoplasm]

7025. KLMA 10216 OG M1 ERAD sec Dsk2p Rad23p Png1p Uba1p complex
   KLMA 10216 OG M1 misf G6 [cytoplasm] => 4 D-mannose [endoplasmic reticulum] + KLMA 10216 misfolding [cytoplasm]

7026. KLMA 10216 OG M1 GOG G2 mature HDSVI Arf1p Pep12p Swa2p Chc1p Clc1p Apl4p Apl2p Apm1p Aps1p
   H2O [cytoplasm] + GTP [cytoplasm] + KLMA 10216 OG M1 GOG G2 mature[Golgi] [Golgi] => H+ [cytoplasm] + phosphate [cytoplasm] + GDP [cytoplasm] + KLMA_10216_OG_M1_GOG_G2_mature [cell envelope]

7027. KLMA 10216 OG M1 GOG G2 mature HDSVII Vps1p Chc1p Clc1p
   H2O [cytoplasm] + GTP [cytoplasm] + KLMA_10216_OG_M1_GOG_G2_mature [cell envelope] => H+ [cytoplasm] + phosphate [cytoplasm] + GDP [cytoplasm] + KLMA 10216 folding [extracellular]

7028. r_0120_1_fwd_complex_formation
   KLMA 10216 folding [extracellular] => r 0120 1 fwd complex [cytoplasm]

Subsystem: Transport